P1_B4 (Mvgnu/glyclact): Fatty acid synthesis
Organism: an organism or community that the file does not name
4 reactions and 10 genes.
The model file names no subsystems; reactions are grouped by the subsystem or pathway that their identifiers have in BiGG, VMH, KEGG or MetaCyc, so a group may be only a fragment of its pathway.

1. Fatty acid biosynthesis (n-C14:1)
   Dodecanoyl-ACP (n-C12:0ACP) + 2 H+ + Malonyl-[acyl-carrier protein] + NADPH => Acyl carrier protein + CO2 + H2O + NADP+ + Cis-tetradec-7-enoyl-[acyl-carrier protein] (n-C14:1)  (cytosol)
   Genes: PKLBCIOL_03283 or (PKLBCIOL_02857 and PKLBCIOL_03283)

2. B-ketoacyl synthetase (octadecanoate), EC 2.3.1.41
   Acetyl-CoA + 23 H+ + 8 Malonyl CoA + 16 NADPH => 8 CO2 + 9 CoA + 7 H2O + 16 NADP+ + Octadecanoate (n-C18:0)  (cytosol)
   Genes: (PKLBCIOL_00908 and PKLBCIOL_00909 and PKLBCIOL_01445 and PKLBCIOL_01920 and PKLBCIOL_03092) or (PKLBCIOL_00908 and PKLBCIOL_00909 and PKLBCIOL_03091 and PKLBCIOL_03092 and PKLBCIOL_03135 and PKLBCIOL_04707)

3. B-ketoacyl synthetase (n-C18:1)
   Acetyl-CoA + 22 H+ + 8 Malonyl CoA + 15 NADPH => 8 CO2 + 9 CoA + 7 H2O + 15 NADP+ + Octadecenoate (n-C18:1)  (cytosol)
   Genes: (PKLBCIOL_00908 and PKLBCIOL_00909 and PKLBCIOL_01445 and PKLBCIOL_01920 and PKLBCIOL_03092) or (PKLBCIOL_00908 and PKLBCIOL_00909 and PKLBCIOL_03091 and PKLBCIOL_03092 and PKLBCIOL_03135 and PKLBCIOL_04707)

4. B-ketoacyl synthetase (n-C16:1)
   Acetyl-CoA + 19 H+ + 7 Malonyl CoA + 13 NADPH => 7 CO2 + 8 CoA + 6 H2O + Hexadecenoate (n-C16:1) + 13 NADP+  (cytosol)
   Genes: (PKLBCIOL_00908 and PKLBCIOL_00909 and PKLBCIOL_01445 and PKLBCIOL_01920 and PKLBCIOL_03092) or (PKLBCIOL_00908 and PKLBCIOL_00909 and PKLBCIOL_03091 and PKLBCIOL_03092 and PKLBCIOL_03135 and PKLBCIOL_04707)